Organism: Mus musculus
Category: Metabolic

Summary
A triglyceride (TG, triacylglycerol, TAG, or triacylglyceride) is an ester derived from glycerol and three fatty acids. Triglycerides are the main constituents of body fat in humans and other animals, as well as vegetable fat. They are also present in the blood to enable the bidirectional transference of adipose fat and blood glucose from the liver, and are a major component of human skin oils (Wikipedia). De novo biosynthesis of triglycerides is also known as the phosphatidic acid pathway, and it is mainly associated with the liver and adipose tissue. All membrane-localized enzymes are coloured dark green in the image. First, dihydroxyacetone phosphate (or glycerone phosphate) from glycolysis is used by the cytosolic enzyme glycerol-3-phosphate dehydrogenase [NAD(+)] to synthesize sn-glycerol 3-phosphate. Second, the mitochondrial outer membrane enzyme glycerol-3-phosphate acyltransferase esterifies an acyl-group to the sn-1 position of sn-glycerol 3-phosphate to form 1-acyl-sn-glycerol 3-phosphate (lysophosphatidic acid or LPA). The next three steps are localized to the endoplasmic reticulum membrane. The enzyme 1-acyl-sn-glycerol-3-phosphate acyltransferase converts LPA into phosphatidic acid (1,2-diacyl-sn-glycerol 3-phosphate) by esterifying an acyl-group to the sn-2 position of the glycerol backbone. Next, magnesium-dependent phosphatidate phosphatase catalyzes the conversion of phosphatidic acid into diacylglycerol. Last, the enzyme diacylglycerol O-acyltransferase synthesizes triacylglycerol from diacylglycerol and a fatty acyl-CoA.

Steps
1. NADH + Dihydroxyacetone phosphate + Hydrogen Ion => NAD + Glycerol 3-phosphate; catalyst: Glycerol-3-phosphate dehydrogenase [NAD(+)], cytoplasmic (Gpd1)
2. Heneicosanoyl-CoA + Glycerol 3-phosphate => Coenzyme A + LPA(21:0/0:0); catalyst: Glycerol-3-phosphate acyltransferase 1, mitochondrial (Gpam)
3. Transport: LPA(21:0/0:0) [Mitochondrial Outer Membrane] => LPA(21:0/0:0) [Endoplasmic Reticulum Membrane]
4. LPA(21:0/0:0) + Isotetradecanoyl-CoA => Coenzyme A + PA(21:0/i-14:0); catalyst: 1-acyl-sn-glycerol-3-phosphate acyltransferase beta (Agpat2)
5. Water + PA(21:0/i-14:0) => DG(21:0/i-14:0/0:0) + Phosphate; catalyst: Phosphatidate phosphatase LPIN1 (Lpin1)
6. Isopentadecanoyl-CoA + DG(21:0/i-14:0/0:0) => TG(21:0/i-14:0/i-15:0) + Coenzyme A; catalyst: Diacylglycerol O-acyltransferase 1 (Dgat1)

Linked pathways
Glycolysis via Dihydroxyacetone phosphate

Proteins
Diacylglycerol O-acyltransferase 1 (Dgat1, Q9Z2A7); Glycerol-3-phosphate acyltransferase 1, mitochondrial (Gpam, Q61586); Phosphatidate phosphatase LPIN1 (Lpin1, Q91ZP3); 1-acyl-sn-glycerol-3-phosphate acyltransferase beta (Agpat2, Q8K3K7); Glycerol-3-phosphate dehydrogenase [NAD(+)], cytoplasmic (Gpd1, P13707)

Metabolites
Coenzyme A; DG(21:0/i-14:0/0:0); Dihydroxyacetone phosphate; Glycerol 3-phosphate; Heneicosanoyl-CoA; Hydrogen Ion; Isopentadecanoyl-CoA; Isotetradecanoyl-CoA; LPA(21:0/0:0); NAD; NADH; PA(21:0/i-14:0); Phosphate; TG(21:0/i-14:0/i-15:0); Water

Pathway: De Novo Triacylglycerol Biosynthesis TG(21:0/i-14:0/i-15:0) (SMP0102394, PW103434)